One subsystem of Lactobacillus taiwanensis strain 111o (Tjmoutinho/Lactobacillus), a genome-scale metabolic model of Lactobacillus taiwanensis: 95 reactions and 66 genes.
The model file names no subsystems; reactions are grouped by the subsystem or pathway that their identifiers have in BiGG, VMH, KEGG or MetaCyc, so a group may be only a fragment of its pathway.

1. hydrogenase (ubiquinone-8: 2 protons), EC 1.18.99.1
   2 H+ [cytosol] + H2 [cytosol] + Ubiquinone-8 [cytosol] => 2 H+ [extracellular] + Ubiquinol-8 [cytosol]
   Genes: 508451_._17_._peg_._737

2. L-methionine R-oxide transport via ABC system
   H2O [cytosol] + ATP [cytosol] + L-methionine R-oxide [extracellular] => ADP [cytosol] + Phosphate [cytosol] + H+ [cytosol] + L-methionine R-oxide [cytosol]
   Genes: 508451_._17_._peg_._358 and 508451_._17_._peg_._360

3. Lead (Pb+2) ABC transporter
   H2O [cytosol] + ATP [cytosol] + Pb [cytosol] => ADP [cytosol] + Phosphate [cytosol] + H+ [cytosol] + Pb [extracellular]
   Genes: 508451_._17_._peg_._704

4. glycine transport in/out via proton symport, EC 2.A.3.1.-
   Glycine [extracellular] + H+ [extracellular] <=> Glycine [cytosol] + H+ [cytosol]
   Genes: 508451_._17_._peg_._1347 or 508451_._17_._peg_._564

5. oligopeptide-transporting ATPase, EC 3.6.3.23, 3.A.1.5.-
   H2O [cytosol] + ATP [cytosol] + L-alanylglycine [extracellular] => ADP [cytosol] + Phosphate [cytosol] + H+ [cytosol] + L-alanylglycine [cytosol]
   Genes: (508451_._17_._peg_._1327 or 508451_._17_._peg_._291) or (508451_._17_._peg_._1329 or 508451_._17_._peg_._293) or (508451_._17_._peg_._1328 or 508451_._17_._peg_._290) or (508451_._17_._peg_._1252 or 508451_._17_._peg_._1331 or 508451_._17_._peg_._244 or 508451_._17_._peg_._294 or 508451_._17_._peg_._295 or 508451_._17_._peg_._785)

6. Dipeptide transport via ABC system (ala-thr), EC 3.A.1.5.-
   H2O [cytosol] + ATP [cytosol] + ala-L-Thr-L [extracellular] => ADP [cytosol] + Phosphate [cytosol] + H+ [cytosol] + ala-L-Thr-L [cytosol]
   Genes: (508451_._17_._peg_._1327 or 508451_._17_._peg_._291) or (508451_._17_._peg_._1329 or 508451_._17_._peg_._293) or (508451_._17_._peg_._1328 or 508451_._17_._peg_._290) or (508451_._17_._peg_._1252 or 508451_._17_._peg_._1331 or 508451_._17_._peg_._244 or 508451_._17_._peg_._294 or 508451_._17_._peg_._295 or 508451_._17_._peg_._785)

7. Dipeptide transport via ABC system (ala-glu), EC 3.A.1.5.-
   H2O [cytosol] + ATP [cytosol] + ala-L-glu-L [extracellular] => ADP [cytosol] + Phosphate [cytosol] + H+ [cytosol] + ala-L-glu-L [cytosol]
   Genes: (508451_._17_._peg_._1327 or 508451_._17_._peg_._291) or (508451_._17_._peg_._1329 or 508451_._17_._peg_._293) or (508451_._17_._peg_._1328 or 508451_._17_._peg_._290) or (508451_._17_._peg_._1252 or 508451_._17_._peg_._1331 or 508451_._17_._peg_._244 or 508451_._17_._peg_._294 or 508451_._17_._peg_._295 or 508451_._17_._peg_._785)

8. salicin transport via PEP:Pyr PTS
   Phosphoenolpyruvate [cytosol] + Salicin [extracellular] <=> Pyruvate [cytosol] + Salicin-6P [cytosol]
   Genes: 508451_._17_._peg_._1469

9. D-glucosamine transport via PEP:Pyr PTS
   Phosphoenolpyruvate [cytosol] + GLUM [extracellular] <=> Pyruvate [cytosol] + D-Glucosamine phosphate [cytosol]
   Genes: 508451_._17_._peg_._1469

10. D-fructose transport via PEP:Pyr PTS
   Phosphoenolpyruvate [cytosol] + D-Fructose [extracellular] <=> Pyruvate [cytosol] + D-fructose-1-phosphate [cytosol]
   Genes: 508451_._17_._peg_._1469 and 508451_._17_._peg_._1639 and 508451_._17_._peg_._1639 and 508451_._17_._peg_._1639

11. mannitol transport via PEP:Pyr PTS
   Phosphoenolpyruvate [cytosol] + D-Mannitol [extracellular] <=> Pyruvate [cytosol] + D-mannitol-1-phosphate [cytosol]
   Genes: 508451_._17_._peg_._1469

12. maltose transport via PEP:Pyr PTS
   Phosphoenolpyruvate [cytosol] + Maltose [extracellular] <=> Pyruvate [cytosol] + maltose-6-phosphate [cytosol]
   Genes: 508451_._17_._peg_._1469

13. sucrose transport via PEP:Pyr PTS
   Phosphoenolpyruvate [cytosol] + Sucrose [extracellular] <=> Pyruvate [cytosol] + 6-Phosphosucrose [cytosol]
   Genes: 508451_._17_._peg_._1469 and 508451_._17_._peg_._1689 and 508451_._17_._peg_._1689

14. Galactitol transport via PEP:Pyr PTS
   Phosphoenolpyruvate [cytosol] + Dulcose [extracellular] <=> Pyruvate [cytosol] + Galactitol 1-phosphate [cytosol]
   Genes: 508451_._17_._peg_._1370 and 508451_._17_._peg_._1469

15. N-Acetyl-D-glucosamine transport via PEP:Pyr PTS
   Phosphoenolpyruvate [cytosol] + N-Acetyl-D-glucosamine [extracellular] <=> Pyruvate [cytosol] + N-Acetyl-D-glucosamine 6-phosphate [cytosol]
   Genes: 508451_._17_._peg_._1469

16. arbutin transport via PEP:Pyr PTS
   Phosphoenolpyruvate [cytosol] + Ursin [extracellular] <=> Pyruvate [cytosol] + Arbutin-6P [cytosol]
   Genes: 508451_._17_._peg_._1469

17. Lactose transport via PEP:Pyr PTS
   Phosphoenolpyruvate [cytosol] + LACT [extracellular] <=> Pyruvate [cytosol] + Lactose-6-phosphate [cytosol]
   Genes: 508451_._17_._peg_._1879 or 508451_._17_._peg_._1879

18. D-sorbitol transport via PEP:Pyr PTS
   Phosphoenolpyruvate [cytosol] + Sorbitol [extracellular] <=> Pyruvate [cytosol] + Sorbitol 6-phosphate [cytosol]
   Genes: 508451_._17_._peg_._1469

19. D-mannose transport via PEP:Pyr PTS
   Phosphoenolpyruvate [cytosol] + D-Mannose [extracellular] <=> Pyruvate [cytosol] + D-mannose-6-phosphate [cytosol]
   Genes: 508451_._17_._peg_._1708 or (508451_._17_._peg_._1469 and 508451_._17_._peg_._1709 and 508451_._17_._peg_._1710 and 508451_._17_._peg_._1710)

20. D-glucose transport via PEP:Pyr PTS
   D-Glucose [extracellular] + Phosphoenolpyruvate [cytosol] <=> Pyruvate [cytosol] + D-glucose-6-phosphate [cytosol]
   Genes: 508451_._17_._peg_._1469

21. trehalose transport via PEP:Pyr PTS
   Phosphoenolpyruvate [cytosol] + TRHL [extracellular] <=> Pyruvate [cytosol] + Trehalose 6-phosphate [cytosol]
   Genes: 508451_._17_._peg_._100 and 508451_._17_._peg_._100 and 508451_._17_._peg_._1469

22. cellobiose transport via PEP:Pyr PTS
   Phosphoenolpyruvate [cytosol] + CELB [extracellular] <=> Pyruvate [cytosol] + cellobiose 6-phoshate [cytosol]
   Genes: ((508451_._17_._peg_._1309 or 508451_._17_._peg_._1310 or 508451_._17_._peg_._1318 or 508451_._17_._peg_._157) and 508451_._17_._peg_._1313) or 508451_._17_._peg_._1311

23. Cadmium-translocating P-type ATPase, EC 3.6.3.3, 3.6.3.46, 3.A.3.-.-
   H2O [cytosol] + ATP [cytosol] + Cd2+ [cytosol] => ADP [cytosol] + Phosphate [cytosol] + H+ [cytosol] + Cd2+ [extracellular]
   Genes: 508451_._17_._peg_._704

24. ATP phosphohydrolase (glycerol-3-phosphate-importing), EC 3.6.3.20, 7.6.2.j
   H2O [cytosol] + ATP [cytosol] + Glycerol-3-phosphate [extracellular] => ADP [cytosol] + Phosphate [cytosol] + H+ [cytosol] + Glycerol-3-phosphate [cytosol]
   Genes: 508451_._17_._peg_._811

25. H2Ot5
   H2O [cytosol] => H2O [extracellular]

26. oligopeptide-transporting ATPase, EC 3.6.3.23, 3.A.1.5.-
   H2O [cytosol] + ATP [cytosol] + Cys-Gly [extracellular] => ADP [cytosol] + Phosphate [cytosol] + H+ [cytosol] + Cys-Gly [cytosol]
   Genes: (508451_._17_._peg_._1327 or 508451_._17_._peg_._291) or (508451_._17_._peg_._1329 or 508451_._17_._peg_._293) or (508451_._17_._peg_._1328 or 508451_._17_._peg_._290) or (508451_._17_._peg_._1252 or 508451_._17_._peg_._1331 or 508451_._17_._peg_._244 or 508451_._17_._peg_._294 or 508451_._17_._peg_._295 or 508451_._17_._peg_._785)

27. arginine/ornithine antiporter
   L-Arginine [extracellular] + Ornithine [cytosol] <=> L-Arginine [cytosol] + Ornithine [extracellular]
   Genes: 508451_._17_._peg_._138 or 508451_._17_._peg_._81

28. oligopeptide-transporting ATPase, EC 3.6.3.23, 3.A.1.5.-
   H2O [cytosol] + ATP [cytosol] + Gly-Met [extracellular] => ADP [cytosol] + Phosphate [cytosol] + H+ [cytosol] + Gly-Met [cytosol]
   Genes: (508451_._17_._peg_._1327 or 508451_._17_._peg_._291) or (508451_._17_._peg_._1329 or 508451_._17_._peg_._293) or (508451_._17_._peg_._1328 or 508451_._17_._peg_._290) or (508451_._17_._peg_._1252 or 508451_._17_._peg_._1331 or 508451_._17_._peg_._244 or 508451_._17_._peg_._294 or 508451_._17_._peg_._295 or 508451_._17_._peg_._785)

29. phosphate-transporting ATPase, EC 3.6.3.27, 3.A.1.7.-, 7.3.2.1
   H2O [cytosol] + ATP [cytosol] + Phosphate [extracellular] <=> ADP [cytosol] + 2 Phosphate [cytosol] + H+ [cytosol]
   Genes: (508451_._17_._peg_._135 or 508451_._17_._peg_._136) and 508451_._17_._peg_._132 and 508451_._17_._peg_._133 and 508451_._17_._peg_._134

30. nonpolar-amino-acid-transporting ATPase, EC 3.6.3.22
   H2O [cytosol] + ATP [cytosol] + L-Methionine [extracellular] => ADP [cytosol] + Phosphate [cytosol] + L-Methionine [cytosol] + H+ [cytosol]
   Genes: 508451_._17_._peg_._358 and 508451_._17_._peg_._360

31. cytochrome oxidase bo3 (ubiquinol-8: 2.5 protons)
   0.5 O2 [cytosol] + 2.5 H+ [cytosol] + Ubiquinol-8 [cytosol] => H2O [cytosol] + 2.5 H+ [extracellular] + Ubiquinone-8 [cytosol]
   Genes: 508451_._17_._peg_._736 and 508451_._17_._peg_._737

32. zinc transport via ABC system, EC 3.A.1.15.-, 7.2.2.s
   H2O [cytosol] + ATP [cytosol] + Zn2+ [extracellular] => ADP [cytosol] + Phosphate [cytosol] + Zn2+ [cytosol] + H+ [cytosol]
   Genes: 508451_._17_._peg_._1635

33. oligopeptide-transporting ATPase, EC 3.6.3.23, 3.A.1.5.-
   H2O [cytosol] + ATP [cytosol] + ala-L-asp-L [extracellular] => ADP [cytosol] + Phosphate [cytosol] + H+ [cytosol] + ala-L-asp-L [cytosol]
   Genes: (508451_._17_._peg_._1327 or 508451_._17_._peg_._291) or (508451_._17_._peg_._1329 or 508451_._17_._peg_._293) or (508451_._17_._peg_._1328 or 508451_._17_._peg_._290) or (508451_._17_._peg_._1252 or 508451_._17_._peg_._1331 or 508451_._17_._peg_._244 or 508451_._17_._peg_._294 or 508451_._17_._peg_._295 or 508451_._17_._peg_._785)

34. Gly-Phe ABC transporters, EC 3.A.1.5.-
   H2O [cytosol] + ATP [cytosol] + Gly-Phe [extracellular] => ADP [cytosol] + Phosphate [cytosol] + H+ [cytosol] + Gly-Phe [cytosol]
   Genes: (508451_._17_._peg_._1327 or 508451_._17_._peg_._291) or (508451_._17_._peg_._1329 or 508451_._17_._peg_._293) or (508451_._17_._peg_._1328 or 508451_._17_._peg_._290) or (508451_._17_._peg_._1252 or 508451_._17_._peg_._1331 or 508451_._17_._peg_._244 or 508451_._17_._peg_._294 or 508451_._17_._peg_._295 or 508451_._17_._peg_._785)

35. D-serine transport via proton symport, EC 2.A.3.1.-
   H+ [extracellular] + D-Serine [extracellular] <=> H+ [cytosol] + D-Serine [cytosol]
   Genes: 508451_._17_._peg_._1347 or 508451_._17_._peg_._564

36. SERt2, EC 2.A.42.-.-
   L-Serine [extracellular] + H+ [extracellular] <=> L-Serine [cytosol] + H+ [cytosol]
   Genes: 508451_._17_._peg_._1347 or 508451_._17_._peg_._564

37. D-methionine transport via ABC system, EC 7.4.2.j
   H2O [cytosol] + ATP [cytosol] + D-Methionine [extracellular] => ADP [cytosol] + Phosphate [cytosol] + H+ [cytosol] + D-Methionine [cytosol]
   Genes: 508451_._17_._peg_._358 and 508451_._17_._peg_._360

38. Butyro-betaine ABC transport
   H2O [cytosol] + ATP [cytosol] + Butyro-betaine [extracellular] => ADP [cytosol] + Phosphate [cytosol] + H+ [cytosol] + Butyro-betaine [cytosol]
   Genes: 508451_._17_._peg_._165 and 508451_._17_._peg_._166 and 508451_._17_._peg_._166

39. Gly-Cys ABC transporters, EC 3.A.1.5.-
   H2O [cytosol] + ATP [cytosol] + Gly-Cys [extracellular] => ADP [cytosol] + Phosphate [cytosol] + H+ [cytosol] + Gly-Cys [cytosol]
   Genes: (508451_._17_._peg_._1327 or 508451_._17_._peg_._291) or (508451_._17_._peg_._1329 or 508451_._17_._peg_._293) or (508451_._17_._peg_._1328 or 508451_._17_._peg_._290) or (508451_._17_._peg_._1252 or 508451_._17_._peg_._1331 or 508451_._17_._peg_._244 or 508451_._17_._peg_._294 or 508451_._17_._peg_._295 or 508451_._17_._peg_._785)

40. Xanthine ion-coupled transport, EC 2.A.40.-.-
   H+ [extracellular] + XAN [extracellular] <=> H+ [cytosol] + XAN [cytosol]
   Genes: 508451_._17_._peg_._1268

41. NADH dehydrogenase (ubiquinone-8 & 3.5 protons), EC 1.6.5.3
   NADH [cytosol] + 4.5 H+ [cytosol] + Ubiquinone-8 [cytosol] <=> NAD [cytosol] + 3.5 H+ [extracellular] + Ubiquinol-8 [cytosol]
   Genes: 508451_._17_._peg_._1364 or 508451_._17_._peg_._1569 or 508451_._17_._peg_._1588 or 508451_._17_._peg_._1724 or 508451_._17_._peg_._1864 or 508451_._17_._peg_._473 or 508451_._17_._peg_._772 or 508451_._17_._peg_._831 or 508451_._17_._peg_._833

42. oligopeptide-transporting ATPase, EC 3.6.3.23, 3.A.1.5.-
   H2O [cytosol] + ATP [cytosol] + Gly-Gln [extracellular] => ADP [cytosol] + Phosphate [cytosol] + H+ [cytosol] + Gly-Gln [cytosol]
   Genes: (508451_._17_._peg_._1327 or 508451_._17_._peg_._291) or (508451_._17_._peg_._1329 or 508451_._17_._peg_._293) or (508451_._17_._peg_._1328 or 508451_._17_._peg_._290) or (508451_._17_._peg_._1252 or 508451_._17_._peg_._1331 or 508451_._17_._peg_._244 or 508451_._17_._peg_._294 or 508451_._17_._peg_._295 or 508451_._17_._peg_._785)

43. riboflavin transport in via proton symport
   H+ [extracellular] + Riboflavin [extracellular] <=> H+ [cytosol] + Riboflavin [cytosol]
   Genes: 508451_._17_._peg_._889

44. D-alanine transport via proton symport, EC 2.A.3.1.-
   H+ [extracellular] + D-Alanine [extracellular] <=> H+ [cytosol] + D-Alanine [cytosol]
   Genes: (508451_._17_._peg_._1347 or 508451_._17_._peg_._564) or (508451_._17_._peg_._1347 or 508451_._17_._peg_._564)

45. Glycine betaine transport via ABC system, EC 3.A.1.12.-
   H2O [cytosol] + ATP [cytosol] + BET [extracellular] => ADP [cytosol] + Phosphate [cytosol] + H+ [cytosol] + BET [cytosol]
   Genes: (508451_._17_._peg_._165 and 508451_._17_._peg_._166 and 508451_._17_._peg_._166) or 508451_._17_._peg_._165

46. Gly-Try ABC transporters, EC 3.A.1.5.-
   H2O [cytosol] + ATP [cytosol] + Gly-Tyr [extracellular] => ADP [cytosol] + Phosphate [cytosol] + H+ [cytosol] + Gly-Tyr [cytosol]
   Genes: (508451_._17_._peg_._1327 or 508451_._17_._peg_._291) or (508451_._17_._peg_._1329 or 508451_._17_._peg_._293) or (508451_._17_._peg_._1328 or 508451_._17_._peg_._290) or (508451_._17_._peg_._1252 or 508451_._17_._peg_._1331 or 508451_._17_._peg_._244 or 508451_._17_._peg_._294 or 508451_._17_._peg_._295 or 508451_._17_._peg_._785)

47. ATP phosphohydrolase (ferric-ion-transporting), EC 3.6.3.30, 7.2.2.e
   H2O [cytosol] + ATP [cytosol] + fe3 [extracellular] => ADP [cytosol] + Phosphate [cytosol] + H+ [cytosol] + fe3 [cytosol]

48. Proton sodium antiport
   H+ [cytosol] + Na+ [extracellular] <=> H+ [extracellular] + Na+ [cytosol]
   Genes: 508451_._17_._peg_._758 or 508451_._17_._peg_._758

49. cobalt transport in/out via permease (no H+)
   Co2+ [cytosol] <=> Co2+ [extracellular]
   Genes: 508451_._17_._peg_._669

50. arsenobetaine transport in via ABC system
   H2O [cytosol] + ATP [cytosol] + ARSENOBETAINE [extracellular] => ADP [cytosol] + Phosphate [cytosol] + H+ [cytosol] + ARSENOBETAINE [cytosol]
   Genes: 508451_._17_._peg_._165 and 508451_._17_._peg_._166 and 508451_._17_._peg_._166

51. L-methionine S-oxide transport via ABC system
   H2O [cytosol] + ATP [cytosol] + L-Methionine S-oxide [extracellular] => ADP [cytosol] + Phosphate [cytosol] + H+ [cytosol] + L-Methionine S-oxide [cytosol]
   Genes: 508451_._17_._peg_._358 and 508451_._17_._peg_._360

52. chlorideion transport out via diffusion
   Cl- [cytosol] <=> Cl- [extracellular]
   Genes: 508451_._17_._peg_._25

53. Mercury (Hg+2) ABC transporter
   H2O [cytosol] + ATP [cytosol] + Hg2+ [cytosol] => ADP [cytosol] + Phosphate [cytosol] + H+ [cytosol] + Hg2+ [extracellular]
   Genes: 508451_._17_._peg_._704

54. oligopeptide-transporting ATPase, EC 3.6.3.23, 3.A.1.5.-
   H2O [cytosol] + ATP [cytosol] + Ala-Leu [extracellular] => ADP [cytosol] + Phosphate [cytosol] + H+ [cytosol] + Ala-Leu [cytosol]
   Genes: (508451_._17_._peg_._1327 or 508451_._17_._peg_._291) or (508451_._17_._peg_._1329 or 508451_._17_._peg_._293) or (508451_._17_._peg_._1328 or 508451_._17_._peg_._290) or (508451_._17_._peg_._1252 or 508451_._17_._peg_._1331 or 508451_._17_._peg_._244 or 508451_._17_._peg_._294 or 508451_._17_._peg_._295 or 508451_._17_._peg_._785)

55. oligopeptide-transporting ATPase, EC 3.6.3.23
   H2O [cytosol] + ATP [cytosol] + gly-asp-L [extracellular] => ADP [cytosol] + Phosphate [cytosol] + H+ [cytosol] + gly-asp-L [cytosol]
   Genes: (508451_._17_._peg_._1327 or 508451_._17_._peg_._291) or (508451_._17_._peg_._1329 or 508451_._17_._peg_._293) or (508451_._17_._peg_._1328 or 508451_._17_._peg_._290) or (508451_._17_._peg_._1252 or 508451_._17_._peg_._1331 or 508451_._17_._peg_._244 or 508451_._17_._peg_._294 or 508451_._17_._peg_._295 or 508451_._17_._peg_._785)

56. cytochrome oxidase bd (menaquinol-8: 2 protons)
   0.5 O2 [cytosol] + 2 H+ [cytosol] + Menaquinol 8 [cytosol] => H2O [cytosol] + 2 H+ [extracellular] + Menaquinone 8 [cytosol]
   Genes: 508451_._17_._peg_._737 or 508451_._17_._peg_._736

57. Hypoxanthine ion-coupled transport
   H+ [extracellular] + HYXN [extracellular] <=> H+ [cytosol] + HYXN [cytosol]
   Genes: 508451_._17_._peg_._716 or 508451_._17_._peg_._717 or 508451_._17_._peg_._720

58. Crotono-betaine ABC transport
   H2O [cytosol] + ATP [cytosol] + crotonobetaine [extracellular] => ADP [cytosol] + Phosphate [cytosol] + H+ [cytosol] + crotonobetaine [cytosol]
   Genes: 508451_._17_._peg_._165 and 508451_._17_._peg_._166 and 508451_._17_._peg_._166

59. Dipeptide transport via ABC system (gly-pro-L), EC 3.A.1.5.-
   H2O [cytosol] + ATP [cytosol] + gly-pro-L [extracellular] => ADP [cytosol] + Phosphate [cytosol] + H+ [cytosol] + gly-pro-L [cytosol]
   Genes: (508451_._17_._peg_._1327 or 508451_._17_._peg_._291) or (508451_._17_._peg_._1329 or 508451_._17_._peg_._293) or (508451_._17_._peg_._1328 or 508451_._17_._peg_._290) or (508451_._17_._peg_._1252 or 508451_._17_._peg_._1331 or 508451_._17_._peg_._244 or 508451_._17_._peg_._294 or 508451_._17_._peg_._295 or 508451_._17_._peg_._785)

60. Gly-Leu ABC transporters, EC 3.A.1.5.-
   H2O [cytosol] + ATP [cytosol] + Gly-Leu [extracellular] => ADP [cytosol] + Phosphate [cytosol] + H+ [cytosol] + Gly-Leu [cytosol]
   Genes: (508451_._17_._peg_._1327 or 508451_._17_._peg_._291) or (508451_._17_._peg_._1329 or 508451_._17_._peg_._293) or (508451_._17_._peg_._1328 or 508451_._17_._peg_._290) or (508451_._17_._peg_._1252 or 508451_._17_._peg_._1331 or 508451_._17_._peg_._244 or 508451_._17_._peg_._294 or 508451_._17_._peg_._295 or 508451_._17_._peg_._785)

61. O2 transport via diffusion
   O2 [extracellular] <=> O2 [cytosol]

62. Dipeptide transport via ABC system (gly-glu)
   H2O [cytosol] + ATP [cytosol] + gly-glu-L [extracellular] => ADP [cytosol] + Phosphate [cytosol] + H+ [cytosol] + gly-glu-L [cytosol]
   Genes: (508451_._17_._peg_._1327 or 508451_._17_._peg_._291) or (508451_._17_._peg_._1329 or 508451_._17_._peg_._293) or (508451_._17_._peg_._1328 or 508451_._17_._peg_._290) or (508451_._17_._peg_._1252 or 508451_._17_._peg_._1331 or 508451_._17_._peg_._244 or 508451_._17_._peg_._294 or 508451_._17_._peg_._295 or 508451_._17_._peg_._785)

63. oligopeptide-transporting ATPase, EC 3.6.3.23, 3.A.1.5.-
   H2O [cytosol] + ATP [cytosol] + Ala-Gln [extracellular] => ADP [cytosol] + Phosphate [cytosol] + H+ [cytosol] + Ala-Gln [cytosol]
   Genes: (508451_._17_._peg_._1327 or 508451_._17_._peg_._291) or (508451_._17_._peg_._1329 or 508451_._17_._peg_._293) or (508451_._17_._peg_._1328 or 508451_._17_._peg_._290) or (508451_._17_._peg_._1252 or 508451_._17_._peg_._1331 or 508451_._17_._peg_._244 or 508451_._17_._peg_._294 or 508451_._17_._peg_._295 or 508451_._17_._peg_._785)

64. Uracil permease, EC 2.A.40.-.-
   H+ [extracellular] + Uracil [extracellular] <=> H+ [cytosol] + Uracil [cytosol]
   Genes: 508451_._17_._peg_._43

65. Dipeptide transport via ABC system (met-ala), EC 3.A.1.5.-
   H2O [cytosol] + ATP [cytosol] + met-L-ala-L [extracellular] => ADP [cytosol] + Phosphate [cytosol] + H+ [cytosol] + met-L-ala-L [cytosol]
   Genes: (508451_._17_._peg_._1327 or 508451_._17_._peg_._291) or (508451_._17_._peg_._1329 or 508451_._17_._peg_._293) or (508451_._17_._peg_._1328 or 508451_._17_._peg_._290) or (508451_._17_._peg_._1252 or 508451_._17_._peg_._1331 or 508451_._17_._peg_._244 or 508451_._17_._peg_._294 or 508451_._17_._peg_._295 or 508451_._17_._peg_._785)

66. Dipeptide transport via ABC system (gly-asn), EC 3.A.1.5.-
   H2O [cytosol] + ATP [cytosol] + gly-asn-L [extracellular] => ADP [cytosol] + Phosphate [cytosol] + H+ [cytosol] + gly-asn-L [cytosol]
   Genes: (508451_._17_._peg_._1327 or 508451_._17_._peg_._291) or (508451_._17_._peg_._1329 or 508451_._17_._peg_._293) or (508451_._17_._peg_._1328 or 508451_._17_._peg_._290) or (508451_._17_._peg_._1252 or 508451_._17_._peg_._1331 or 508451_._17_._peg_._244 or 508451_._17_._peg_._294 or 508451_._17_._peg_._295 or 508451_._17_._peg_._785)

67. Potassium uptake, EC 1.A.1.-.-
   K+ [extracellular] <=> K+ [cytosol]
   Genes: 508451_._17_._peg_._1964

68. oligopeptide-transporting ATPase, EC 3.6.3.23, 3.A.1.5.-
   H2O [cytosol] + ATP [cytosol] + Ala-His [extracellular] => ADP [cytosol] + Phosphate [cytosol] + H+ [cytosol] + Ala-His [cytosol]
   Genes: (508451_._17_._peg_._1327 or 508451_._17_._peg_._291) or (508451_._17_._peg_._1329 or 508451_._17_._peg_._293) or (508451_._17_._peg_._1328 or 508451_._17_._peg_._290) or (508451_._17_._peg_._1252 or 508451_._17_._peg_._1331 or 508451_._17_._peg_._244 or 508451_._17_._peg_._294 or 508451_._17_._peg_._295 or 508451_._17_._peg_._785)

69. thiamine transport via ABC system, EC 7.6.2.p
   H2O [cytosol] + ATP [cytosol] + Thiamin [extracellular] => ADP [cytosol] + Phosphate [cytosol] + H+ [cytosol] + Thiamin [cytosol]
   Genes: 508451_._17_._peg_._599 and 508451_._17_._peg_._600

70. CO2 transporter via diffusion
   CO2 [extracellular] <=> CO2 [cytosol]

71. sulfate transport in via proton symport, EC 2.A.53.-.-
   Sulfate [extracellular] + H+ [extracellular] => Sulfate [cytosol] + H+ [cytosol]

72. M-diaminopimelic acid ABC transport, EC 7.4.2.-
   H2O [cytosol] + ATP [cytosol] + meso-2,6-Diaminopimelate [extracellular] => ADP [cytosol] + Phosphate [cytosol] + H+ [cytosol] + meso-2,6-Diaminopimelate [cytosol]

73. putrescine transport via ABC system, EC 3.6.3.31
   H2O [cytosol] + ATP [cytosol] + Putrescine [extracellular] => ADP [cytosol] + Phosphate [cytosol] + H+ [cytosol] + Putrescine [cytosol]

74. L-lysine reversible transport via proton symport
   L-Lysine [extracellular] + H+ [extracellular] => L-Lysine [cytosol] + H+ [cytosol]

75. L-valine transport in via proton symport
   H+ [extracellular] + L-Valine [extracellular] => H+ [cytosol] + L-Valine [cytosol]

76. Guanosine ion-coupled transport
   H+ [extracellular] + Guanosine [extracellular] => H+ [cytosol] + Guanosine [cytosol]

77. CoA transporter
   CoA [extracellular] => CoA [cytosol]

78. ARGt2
   L-Arginine [extracellular] + H+ [extracellular] => L-Arginine [cytosol] + H+ [cytosol]

79. NADP transporter
   NADP [extracellular] => NADP [cytosol]

80. Octadecanoate transport via proton symport
   H+ [extracellular] + ocdca [extracellular] => H+ [cytosol] + ocdca [cytosol]

81. spermidine transport via ABC system, EC 3.6.3.31
   H2O [cytosol] + ATP [cytosol] + Spermidine [extracellular] => ADP [cytosol] + Phosphate [cytosol] + H+ [cytosol] + Spermidine [cytosol]

82. calcium transport in/out via proton antiporter, EC 2.A.19.-.-
   Ca2+ [extracellular] + H+ [cytosol] => Ca2+ [cytosol] + H+ [extracellular]

83. L-tryptophan transport in via proton symport, EC 2.A.3.1.-
   L-Tryptophan [extracellular] + H+ [extracellular] => L-Tryptophan [cytosol] + H+ [cytosol]

84. manganese transport in via proton symport, EC 2.A.55.-.-
   Mn2+ [extracellular] + H+ [extracellular] => Mn2+ [cytosol] + H+ [cytosol]

85. Menaquinone transport
   Menaquinone 7 [extracellular] => Menaquinone 7 [cytosol]

86. Branched chain amino acid:H+ symporter (Isoleucine)
   H+ [extracellular] + L-Isoleucine [extracellular] => H+ [cytosol] + L-Isoleucine [cytosol]

87. ADNt2r
   H+ [extracellular] + Adenosine [extracellular] => H+ [cytosol] + Adenosine [cytosol]

88. Dephospho-CoA transporter
   2 H+ [extracellular] + Dephospho-CoA [extracellular] => 2 H+ [cytosol] + Dephospho-CoA [cytosol]

89. folate transport via proton simport
   H+ [extracellular] + Folate [extracellular] => H+ [cytosol] + Folate [cytosol]

90. Heme transport via ABC system
   H2O [cytosol] + ATP [cytosol] + Heme [extracellular] => ADP [cytosol] + Phosphate [cytosol] + Heme [cytosol] + H+ [cytosol]

91. Transport of deoxyadenosine, extracellular
   H+ [extracellular] + Deoxyadenosine [extracellular] => H+ [cytosol] + Deoxyadenosine [cytosol]

92. Copper transport via ABC system
   H2O [cytosol] + ATP [cytosol] + Cu2+ [extracellular] => ADP [cytosol] + Phosphate [cytosol] + Cu2+ [cytosol] + H+ [cytosol]
   Genes: 508451_._17_._peg_._704

93. Copper-transporting ATPase, EC 3.6.3.-, 3.6.3.4, 3.A.3.-.-
   H2O [cytosol] + ATP [cytosol] + Cu2+ [cytosol] => ADP [cytosol] + Phosphate [cytosol] + Cu2+ [extracellular] + H+ [cytosol]
   Genes: 508451_._17_._peg_._704

94. Mg2+-importing ATPase, EC 3.6.3.2, 7.2.2.m
   H2O [cytosol] + ATP [cytosol] + Mg [extracellular] => ADP [cytosol] + Phosphate [cytosol] + H+ [cytosol] + Mg [cytosol]

95. magnesium transport in/out via permease (no H+), EC 1.A.35.-.-
   Mg [cytosol] <=> Mg [extracellular]
   Genes: 508451_._17_._peg_._669

Subsystem: Transport